Reactions with no subsystem in [Clostridium] hylemonae
Subsystem of 89153.9 (emmamglass/ProbioticsAndWomensHealth), a genome-scale metabolic model of [Clostridium] hylemonae. It holds 92 reactions and 184 genes.
The model names genes by KEGG entries, such as mchi:AN480_13735. These are probably homologs, not this organism's own genes.

1. D-glucitol:NADP+ oxidoreductase, EC 1.1.1.289
   NADP + Sorbitol <=> NADPH + H+ + L-Sorbose  (cytosol)
   Genes: mchi:AN480_13735 or bpo:BP951000_2320 or keb:GXN75_05805

2. Methanol Hydrogen Peroxide Oxidoreductase, EC 1.11.1.21, 1.11.1.6, 1.11.1.7
   H2O2 + Methanol => 2 H2O + Formaldehyde  (cytosol)
   Genes: cle:Clole_0145 or rsa:RSal33209_0845

3. N-Acetylmuramoyl-Ala amidohydrolase, EC 3.5.1.28
   N-Acetylmuramoyl-Ala + H2O <=> N-Acetyl-D-muramoate + L-Alanine  (cytosol)
   Genes: ssa:SSA_0257 or aar:Acear_1587 or csci:HDCHBGLK_03552 or bcoh:BC6307_16085 or rum:CK1_24930 or cba:CLB_2427 or acit:HPK19_19540 or tao:THIAE_07100 or csci:HDCHBGLK_01037 or cth:Cthe_0605 or byl:A4V09_19095 or csci:HDCHBGLK_02764 or roc:HF520_02550 or ctet:BN906_02968 or lagl:BEN83_03485 or scg:SCI_1345 or csci:HDCHBGLK_00670 or oih:OB0220 or bcy:Bcer98_3449

4. Protein biosynthesis
   0.5 L-Alanine + 0.25 L-Arginine + 0.5 L-Asparagine + 0.5 L-Aspartate + 0.05 L-Cysteine + 0.25 L-Glutamine + 0.5 L-Glutamate + 0.5 Glycine + 0.05 L-Histidine + 0.5 L-Isoleucine + 0.5 L-Leucine + 0.5 L-Lysine + 0.25 L-Methionine + 0.5 L-Phenylalanine + 0.25 L-Proline + 0.5 L-Serine + 0.5 L-Threonine + 0.05 L-Tryptophan + 0.25 L-Tyrosine + 0.5 L-Valine + H2O + 20 ATP => Protein biosynthesis + 20 ADP + 20 Phosphate  (cytosol)

5. Biomass Reaction
   0.4 Protein biosynthesis + 0.15 RNA transcription + 0.05 DNA replication + 0.05 Lipid + 0.2 Cofactor Pool + 20 H2O + 20 ATP => Biomass + 20 ADP + 20 Phosphate  (cytosol)

6. deoxycholoyl-CoA hydrolase, EC 3.1.2.26
   Deoxycholoyl-CoA + H2O => Deoxycholate + CoA + H+  (cytosol)
   Genes: ag:ACF20987

7. Pled, EC 2.7.7.65
   2 GTP <=> 2 PPi + 2 H+ + cdiGMP  (cytosol)
   Genes: drm:Dred_1554 or ccro:CMC5_062170 or ddf:DEFDS_0225 or dov:DSCO28_27300 or dak:DaAHT2_1538 or mhaz:BHR79_03895 or mzi:HWN40_06070 or aua:M673_11680 or psyo:PB01_00765 or micg:GJV80_17860 or cdrk:B9W14_11475 or sua:Saut_1873 or cvi:CV_0387 or nlc:EBAPG3_012010 or pep:AQ505_20000 or sta:STHERM_c00770 or sat:SYN_02005 or sua:Saut_0637 or ctm:Cabther_A2208 or tjr:TherJR_1765 or mpc:Mar181_1915 or cpaf:C6V80_04745 or dti:Desti_0042 or dsf:UWK_03168 or pek:FFJ24_001360 or ful:C4N20_05215 or cck:Ccar_06880 or gba:J421_2715 or fsc:FSU_2966 or kst:KSMBR1_1896 or dalk:DSCA_18480 or nap:C3L23_05350 or mzi:HWN40_09105 or gen:GM3709_847 or rbe:RBE_0973 or ank:AnaeK_0139 or afl:Aflv_1936 or vbh:CMV30_08950 or mac:MA_2445 or csq:CSCA_1240 or wsu:WS0414 or slac:SKTS_23530 or cale:FDN13_13375 or mtim:DIR46_02860 or dwd:DSCW_56680 or pdc:CDIF630_00650

8. Phosphodiesterase (Misleading), EC 3.1.4.52
   cdiGMP + H2O <=> 5'-Phosphoguanylyl(3'->5')guanosine + H+  (cytosol)
   Genes: kna:B0W47_00985 or ery:CP97_09205 or ksc:CD178_02739 or esc:Entcl_0775 or gxy:GLX_14440 or mad:HP15_p187g91 or gxl:H845_1457 or keu:S101446_02130 or kna:B0W47_00965

9. 4-(phosphonooxy)threonine:NAD oxidoreductase, EC 1.1.1.262
   NAD + 4-(Phosphonooxy)-threonine => NADH + CO2 + 3-Amino-2-oxopropyl phosphate  (cytosol)
   Genes: bhz:ACR54_02923 or rhj:HZY79_12550 or dol:Dole_0633

10. 2-Methyl-3-oxopropanoate:NAD+ oxidoreductase (CoA-propanoylating), EC 1.2.1.27
   3-Oxo-2-methylpropanoate + NAD + CoA <=> NADH + CO2 + Propionyl-CoA  (cytosol)
   Genes: csh:Closa_3966

11. CTP:tRNA cytidylyltransferase, EC 2.7.7.72
   CTP + tRNA with a 3' cytidine <=> tRNA with a 3' CC + PPi + H+  (cytosol)
   Genes: csci:HDCHBGLK_01292 or dae:Dtox_0608

12. ATP:tRNA adenylyltransferase, EC 2.7.7.72
   tRNA with a 3' CC + ATP <=> tRNA with a 3' CCA end + PPi + H+  (cytosol)
   Genes: csci:HDCHBGLK_01292 or dae:Dtox_0608

13. 3'(2'),5'-BISPHOSPHATE-NUCLEOTIDASE-RXN, EC 3.1.3.7
   Adenosine 3-5-bisphosphate + H2O => Phosphate + AMP  (cytosol)
   Genes: csci:HDCHBGLK_03128 or deu:DBW_1276 or pmuc:ING2E5A_0887 or clc:Calla_1558 or kst:KSMBR1_2007 or sper:EW093_05480 or keb:GXN75_11485 or dat:HRM2_10850 or csci:HDCHBGLK_00092 or ahs:AHALO_0309

14. Fructokinase, EC 2.7.1.1, 2.7.1.4
   ATP + D-Fructose <=> ADP + H+ + D-fructose-6-phosphate  (cytosol)
   Genes: mas:Mahau_1880 or csci:HDCHBGLK_02336 or rum:CK1_23460 or cthm:CFE_0367

15. ADP:D-fructose-6-phosphate 1-phosphotransferase, EC 2.7.1.146
   ADP + D-fructose-6-phosphate <=> AMP + 2 H+ + D-fructose-1,6-bisphosphate  (cytosol)
   Genes: are:AL755_17985 or grc:GI584_20260

16. Hydrogen Sulfide Nadp Oxidoreductase
   H2S + 3 H2O + NADP <=> Sulfite + NADPH + 5 H+  (cytosol)
   Genes: fsu:Fisuc_0143 or rpc:RPC_0660

17. O3-Acetyl-L-serine acetate-lyase (adding hydrogen sulfide), EC 2.5.1.47, 2.5.1.49
   H2S2O3 + O-Acetyl-L-serine + trdrd <=> Acetate + H+ + Sulfite + L-Cysteine + trdox  (cytosol)
   Genes: csci:HDCHBGLK_02429 or csci:HDCHBGLK_02428 or csci:HDCHBGLK_02939 or csci:HDCHBGLK_00171 or pfla:Pflav_073950

18. O-Succinylhomoserine (Thiol)-Lyase, EC 2.5.1.48
   L-Cysteine + O-Succinyl-L-homoserine => Cystathionine + Succinate + H+  (cytosol)
   Genes: mdu:MDUV_00370

19. protoporphyrinogen oxidase (anaerobic), EC 1.3.3.4
   3 Fumarate + ProtoporphyrinogenIX <=> 3 Succinate + Protoporphyrin  (cytosol)

20. Protoporphyrinogen oxidase, EC 1.3.3.4
   3 O2 + 6 H+ + ProtoporphyrinogenIX <=> 6 H2O + Protoporphyrin  (cytosol)

21. 2-oxoglutarate synthase, EC 1.2.7.3
   CO2 + H+ + Succinyl-CoA + Reducedferredoxin <=> CoA + 2-Oxoglutarate + Oxidizedferredoxin  (cytosol)
   Genes: dax:FDQ92_13515 or mpy:Mpsy_2769

22. (FeFe)-hydrogenase, EC 1.12.7.2, 1.12.99.-
   2 H+ + 2 Reducedferredoxin <=> H2 + 2 Oxidizedferredoxin  (cytosol)
   Genes: dalk:DSCA_39340 or nth:Nther_0884 or dwd:DSCW_39420 or hor:Hore_02090 or dvu:DVU1771

23. rxn41598_c, EC 1.18.6.2
   40 H2O + 40 ATP + N2 + 12 Reduced-ferredoxins <=> 40 ADP + 40 Phosphate + 2 NH3 + 26 H+ + 3 H2 + 12 Oxidized-ferredoxins  (cytosol)

24. Monocarboxylic acid amide amidohydrolase, EC 3.5.1.4
   Monocarboxylic acid amide + H2O <=> Carboxylic acid + NH3  (cytosol)
   Genes: bfm:BP422_07935 or vei:Veis_0353 or lagg:B0E33_10030

25. Melibiose Galactohydrolase (Glc-A)
   H2O + Melibiose <=> Galactose + ALPHA-D-GLUCOSE  (cytosol)
   Genes: rto:RTO_25230

26. B-Galactosidase, EC 3.2.1.108, 3.2.1.23
   Galactose + D-Glucose => LACT + H2O  (cytosol)
   Genes: csh:Closa_1720 or ttj:TTHB032

27. glutathione-disulfide reductase, EC 1.8.1.7
   NADH + H+ + Oxidized glutathione <=> NAD + 2 GSH  (cytosol)
   Genes: llm:llmg_2331

28. Glucose 6-Phosphate Dehydrogenase (G6P-A), EC 1.1.1.49
   6-O-phosphonato-alpha-D-glucopyranose + NADP <=> NADPH + H+ + 6-phospho-D-glucono-1-5-lactone  (cytosol)
   Genes: bpro:PMF13cell1_05487

29. precorrin-6Y C5,15-methyltransferase (decarboxylating), EC 2.1.1.132
   Cobalt-precorrin 6B + 2 S-Adenosyl-L-methionine <=> Cobalt-precorrin 8 + CO2 + 2 S-Adenosyl-homocysteine + H+  (cytosol)
   Genes: mbn:Mboo_1230

30. Dihydrolipoamide Dehydrogenase, EC 1.8.1.4
   Dihydrolipoamide + NAD <=> Lipoamide + NADH + H+  (cytosol)
   Genes: csci:HDCHBGLK_02184 or tpz:Tph_c17180 or csci:HDCHBGLK_03303

31. 3-Methyl-2-Oxobutanoate:Lipoamide Oxidoreductase(Decarboxylating And Acceptor-2-Methylpropanoylating), EC 1.2.4.4
   H+ + 3-Methyl-2-oxobutanoate + Lipoamide => S-(2-Methylpropionyl)-dihydrolipoamide + CO2  (cytosol)
   Genes: brw:GOP56_01725 or vbs:EGM51_15505

32. 2-oxoisovalerate dehydrogenase, putative / 3-methyl-2-oxobutanoate dehydrogenase, putative / branched-chain alpha-keto acid dehydrogenase E1 alpha subunit, putative, EC 1.2.4.4
   2-Oxo-3-methylvalerate + H+ + Lipoamide <=> S-(2-Methylbutanoyl)-dihydrolipoamide + CO2  (cytosol)
   Genes: brw:GOP56_01725 or vbs:EGM51_15505

33. PYRUVATEDECARB-RXN, EC 1.2.4.1
   Pyruvate + H+ + Lipoamide => S-Acetyldihydrolipoamide + CO2  (cytosol)
   Genes: scf:Spaf_1063

34. Acylphosphatase, EC 3.6.1.7
   H2O + 1,3-Bisphospho-D-glycerate => Phosphate + H+ + 3-Phosphoglycerate  (cytosol)
   Genes: rgn:RGna_12575

35. Alpha-Amylase, Amy3, Putative / 1,4-Alpha-D-Glucan Glucanohydrolase, Putative, EC 3.2.1.1
   Starch <=> Dextrin  (cytosol)
   Genes: badl:BADO_1639 or clt:CM240_0729

36. ATP:N-acetyl-D-glucosamine 1-phosphotransferase, EC 2.7.1.162
   ATP + N-Acetyl-beta-D-glucosamine <=> 2-acetamido-2-deoxy-1-O-phosphonato-alpha-D-glucopyranose + ADP + H+  (cytosol)
   Genes: mro:MROS_1678 or atu:Atu0026

37. ATP:N-acetyl-D-hexosamine 1-phosphotransferase, EC 2.7.1.162
   N-Acetyl-D-hexosamine + ATP <=> 2-acetamido-2-deoxy-1-O-phosphonato-alpha-D-glucopyranose + ADP + H+  (cytosol)
   Genes: bbf:BBB_0978

38. (S)-2-Aceto-2-hydroxybutanoate pyruvate-lyase (carboxylating), EC 2.2.1.6
   2-Oxobutyrate + 2-Hydroxyethyl-ThPP <=> 2-Aceto-2-hydroxybutanoate + TPP  (cytosol)
   Genes: csci:HDCHBGLK_03144 or csci:HDCHBGLK_02849 or csci:HDCHBGLK_03395 or csci:HDCHBGLK_03394

39. (S)-2-Acetolactate pyruvate-lyase (carboxylating), EC 2.2.1.6
   2-Hydroxyethyl-ThPP + Pyruvate <=> (2S)-2-hydroxy-2-methyl-3-oxobutanoate + TPP  (cytosol)
   Genes: csci:HDCHBGLK_03144 or csci:HDCHBGLK_02849 or csci:HDCHBGLK_03395 or csci:HDCHBGLK_03394

40. 2-Acetolactate pyruvate-lyase (carboxylating), EC 2.2.1.6
   Pyruvate + 2-Hydroxyethyl-ThPP <=> TPP + ALCTT  (cytosol)
   Genes: csci:HDCHBGLK_03144 or csci:HDCHBGLK_02849 or csci:HDCHBGLK_03395 or csci:HDCHBGLK_03394

41. Cyanoglycoside glucohydrolase, EC 3.2.1.21
   Cyanoglycoside + H2O <=> Cyanohydrin + D-Glucose  (cytosol)
   Genes: noa:BKM31_32915 or pms:KNP414_03467 or eth:CK496_06850 or now:GBF35_11770

42. L-Serine hydro-lyase (adding homocysteine), EC 4.2.1.22
   L-Serine + Selenohomocysteine <=> H2O + Selenocystathionine  (cytosol)
   Genes: fli:Fleli_2924

43. dTDPglucose 4-epimerase, EC 5.1.3.2
   dTDPglucose <=> dTDP-galactose  (cytosol)
   Genes: mtho:MOTHE_c06240 or ccha:ELD05_08440 or csci:HDCHBGLK_01386

44. UDP-N-acetyl-D-glucosamine:protein-O-beta-N-acetyl-D-glucosaminyl transferase, EC 2.4.1.255
   [Protein]-L-serine + UDP-N-acetylglucosamine <=> [Protein]-3-O-(N-acetyl-D-glucosaminyl)-L-serine + UDP  (cytosol)
   Genes: palc:A0T30_11260

45. tRNA-guanine:queuine tRNA-ribosyltransferase, EC 2.4.2.29
   Base Q + tRNA guanine <=> tRNA queuine + Guanine  (cytosol)
   Genes: csci:HDCHBGLK_02819 or psf:PSE_3210

46. UDP-glucose:ditrans,octacis-undecaprenyl-phosphate glucose phosphotransferase, EC 2.7.8.31
   (2Z,6Z,10Z,14Z,18Z,22Z,26Z,30Z,34E,38E)-3,7,11,15,19,23,27,31,35,39,43-undecamethyltetratetraconta-2,6,10,14,18,22,26,30,34,38,42-undecaen-1-yl phosphate + UDP-glucose <=> alpha-D-Glucopyranosyl-diphospho-ditrans,octacis-undecaprenol + UMP  (cytosol)
   Genes: xtw:AB672_04655

47. Atp:L-Selenomethione S-Adenosyltransferase, EC 2.5.1.6
   H2O + ATP + Selenomethionine <=> Se-Adenosylselenomethionine + Phosphate + PPi + H+  (cytosol)
   Genes: csci:HDCHBGLK_00900

48. NADH:(quinone-acceptor) oxidoreductase, EC 1.6.5.2
   Vitamin K + NADH + H+ <=> Reduced Vitamin K + NAD  (cytosol)
   Genes: bsca:BBSC_1291 or mtp:Mthe_1261 or dat:HRM2_16600 or bbp:BBPR_1114 or phr:C6569_19795 or adc:FOC79_03285

49. N-acyl-L-homoserine-lactone lactonohydrolase, EC 3.1.1.81
   N-Acyl-L-homoserine lactone + H2O <=> N-Acyl-L-homoserine + H+  (cytosol)
   Genes: ssm:Spirs_2685 or lyz:DCE79_09900

50. R08125, EC 3.5.-.-
   H2O + Fructoselysine 6-phosphate <=> D-Lysine + beta-D-Glucose 6-phosphate  (cytosol)
   Genes: ppm:PPSC2_08130

51. Nicotinate Nucleotide Pyrophosphate Phosphoribosyltransferase Carboxylating
   3 Quinolinate + H+ + 5 PRPP => 6 PPi + 13 CO + 3 Nicotinate ribonucleotide  (cytosol)
   Genes: bprl:CL2_05770

52. Os03g0599800 protein, EC 5.4.99.30
   UDP-L-arabinofuranose <=> UDP-L-arabinose  (cytosol)
   Genes: erb:A4V01_21355

53. Histidinol dehydrogenase, EC 1.1.1.23
   H2O + 2 NAD + L-Histidinol <=> 2 NADH + 3 H+ + L-Histidine  (cytosol)
   Genes: csci:HDCHBGLK_03070

54. Purine-Nucleoside:Phosphate Ribosyltransferase, EC 2.4.2.1
   Purine + Ribose 1-phosphate => Nebularine + Phosphate  (cytosol)
   Genes: lbw:C3V36_13045

55. [enzyme]-S-sulfanylcysteine:tRNA-uridine sulfurtransferase(ATP-hydrolysing), EC 2.8.1.4
   tRNA uridine + C15812 + ATP <=> tRNA containing s2U + C15811 + PPi + AMP  (cytosol)
   Genes: rxy:Rxyl_1354 or csci:HDCHBGLK_03163

56. Aconitate Hydratase, Glyoxysome, EC 4.2.1.3
   Citrate <=> Isocitrate  (cytosol)
   Genes: csci:HDCHBGLK_01001

57. 2-Propyn-1-al:NAD+ oxidoreductase, EC 1.2.1.3
   2-Propyn-1-al + H2O + NAD <=> Propynoate + NADH + 2 H+  (cytosol)
   Genes: ddl:Desdi_0680

58. 3alpha,7alpha-Dihydroxy-5beta-cholestan-26-al:NAD+ oxidoreductase, EC 1.2.1.3
   3alpha,7alpha-Dihydroxy-5beta-cholestan-26-al + H2O + NAD <=> 3alpha,7alpha-Dihydroxy-5beta-cholestanate + NADH + 2 H+  (cytosol)
   Genes: ddl:Desdi_0680

59. stearoyl-1-acylglycerol-3-phosphate O-acyltransferase, EC 2.3.1.51
   strcoa + 1-octadecanoyl-sn-glycerol 3-phosphate + H+ <=> CoA + 1,2-dioctadecanoyl-sn-glycerol 3-phosphate  (cytosol)

60. cardiolipin hydrolase (periplasm, n-C18:0)
   cardiolipin tetraoctadecanoyl + H2O <=> 1,2-dioctadecanoyl-sn-glycerol 3-phosphate + Phosphatidylglycerol dioctadecanoyl  (cytosol)

61. cardiolipin synthase (periplasmic, n-C18:0)
   2 Phosphatidylglycerol dioctadecanoyl <=> Glycerol + cardiolipin tetraoctadecanoyl  (cytosol)

62. Lipid composition
   0.005 Phosphatidylglycerophosphate dihexadecanoyl + 0.005 Diglucosyl-1,2 dimyristoylglycerol + 0.005 Phosphatidylglycerophosphate ditetradecanoyl + 0.005 Phosphatidylglycerol dioctadecanoyl + 0.005 Diglucosyl-1,2 dipalmitoylglycerol + 0.005 Monoglucosyl-1,2 dipalmitoylglycerol + 0.005 Monoglucosyl-1,2 dimyristoylglycerol => Lipid  (cytosol)

63. Sodium Pump, EC 3.6.3.9, 7.2.2.l
   2 K+ [extracellular] + 3 Na+ [extracellular] + H2O [extracellular] + ATP [cytosol] <=> ADP [cytosol] + Phosphate [cytosol] + H+ [cytosol] + 2 K+ [cytosol] + 3 Na+ [cytosol]

64. myristoyl-UDP-glucosyltransferase (monoglucosyl)
   1,2-Diacyl-sn-glycerol ditetradecanoyl + UDP-glucose <=> Monoglucosyl-1,2 dimyristoylglycerol + UDP  (cytosol)

65. myristoyl-UDP-glucosyltransferase (diglucosyl)
   UDP-glucose + Monoglucosyl-1,2 dimyristoylglycerol <=> UDP + Diglucosyl-1,2 dimyristoylglycerol  (cytosol)

66. RNA transcription
   0.5 CTP + 0.5 UTP + 2 ATP + 0.5 GTP + H2O => RNA transcription + 2 ADP + 2 Phosphate + PPi  (cytosol)

67. Palmitoyl-CoA desaturase (n-C16:0CoA -> n-C16:1CoA)
   NADPH + O2 + 2 H+ + Palmitoyl-CoA <=> Hexadecenoyl-CoA + 2 H2O + NADP  (cytosol)

68. Fatty acid oxidation (double bond on even num. carbon), peroxisomal
   7 H2O + 7 NAD + NADPH + 7 O2 + 7 CoA + Hexadecenoyl-CoA <=> 7 NADH + NADP + 8 Acetyl-CoA + 7 H2O2 + 7 H+  (cytosol)

69. acetyl-CoA:phosphinothricin N-acetyltransferase, EC 2.3.1.183
   L-2-Amino-4-(hydroxymethylphosphinyl)butanoate + Acetyl-CoA <=> N-Acetylphinothricin + CoA + H+  (cytosol)
   Genes: ag:CAA35093

70. Acetyl-Coa Carboxylase (Biotin-Dependent), EC 6.4.1.2
   Carboxybiotin-carboxyl-carrier protein + Acetyl-CoA <=> Malonyl-CoA + Holo-[carboxylase]  (cytosol)
   Genes: lfr:LC40_0226

71. B-Ketoacyl Synthetase (Palmitate, N-C16:0)
   14 NADPH + Acetyl-CoA + 20 H+ + 7 Malonyl-CoA => 6 H2O + 14 NADP + 8 CoA + 7 CO2 + Palmitate  (cytosol)

72. Lysophospholipase L2 (2-acylglycerophosphotidate, n-C16:0), EC 3.1.1.5
   2-hexadecanoyl-sn-glycerol 3-phosphate + H2O <=> 2 H+ + Glycerol-3-phosphate + Palmitate  (cytosol)

73. Phosphatidylglycerol synthase (n-C14:0), EC 2.7.8.5
   CDP-1,2-ditetradecanoylglycerol + Glycerol-3-phosphate <=> Phosphatidylglycerophosphate ditetradecanoyl + CMP  (cytosol)

74. glycerol-3-phosphate acyltransferase (C14:0), EC 2.3.1.15
   Glycerol-3-phosphate + Myristoyl-ACP <=> 1-tetradecanoyl-sn-glycerol 3-phosphate + ACP  (cytosol)

75. 1-tetradecanoyl-sn-glycerol 3-phosphate O-acyltransferase (n-C14:0), EC 2.3.1.51
   1-tetradecanoyl-sn-glycerol 3-phosphate + H+ + Myristoyl-ACP <=> 1,2-ditetradecanoyl-sn-glycerol 3-phosphate + ACP  (cytosol)

76. diacylglycerol kinase (n-C14:0), EC 2.7.1.107
   ATP + 1,2-Diacyl-sn-glycerol ditetradecanoyl <=> ADP + 1,2-ditetradecanoyl-sn-glycerol 3-phosphate  (cytosol)

77. CDP-Diacylglycerol pyrophostatase (n-C14:0), EC 3.6.1.26
   CDP-1,2-ditetradecanoylglycerol + H2O <=> CMP + H+ + 1,2-ditetradecanoyl-sn-glycerol 3-phosphate  (cytosol)

78. Phosphatidylglycerol synthase (n-C16:0), EC 2.7.8.5
   Glycerol-3-phosphate + CDP-1,2-dihexadecanoylglycerol <=> CMP + Phosphatidylglycerophosphate dihexadecanoyl  (cytosol)

79. Phospholipase A1 (phosphatidate, n-C16:0) (periplasm), EC 3.1.1.32
   1,2-dihexadecanoyl-sn-glycerol 3-phosphate + H2O <=> H+ + Palmitate + 2-hexadecanoyl-sn-glycerol 3-phosphate  (cytosol)

80. biotin carboxylase, EC 6.3.4.14
   ATP + H2CO3 + Holo-[carboxylase] <=> ADP + Phosphate + H+ + Carboxybiotin-carboxyl-carrier protein  (cytosol)
   Genes: csci:HDCHBGLK_00604

81. Fatty acid oxidation (double bond on even num. carbon), peroxisomal
   Octadecenoyl-CoA + 8 H2O + 8 NAD + NADPH + 8 O2 + 8 CoA <=> 8 NADH + NADP + 9 Acetyl-CoA + 8 H2O2 + 8 H+  (cytosol)

82. Cofactor Pool
   0.005 ABEE + 0.005 Mn2+ + 0.005 Na+ + 0.005 Ca2+ + 0.005 K+ + 0.005 BIOT + 0.005 PAN + 0.005 Pyridoxol + 0.005 Folate + 0.005 Nicotinamide + 0.005 Riboflavin + 0.005 Thiamin + 0.005 Co2+ + 0.005 Mg + 0.005 Fe2+ + 0.005 Cl- + 0.005 Acetyl-CoA + 0.0005 CoA + 0.0005 FAD + 0.005 NAD + 0.005 NADH + 0.005 NADP + 0.005 NADPH + 0.005 ATP + 0.005 ADP + 0.5 Phosphate + 0.005 PPi + 0.005 GTP + 0.005 GDP => Cofactor Pool  (cytosol)

83. stearoyl-CoA desaturase (n-C18:0CoA -> n-C18:1CoA)
   NADPH + O2 + 2 H+ + strcoa <=> 2 H2O + NADP + Octadecenoyl-CoA  (cytosol)

84. DNA replication
   dATP + 0.5 dCTP + TTP + 0.5 dGTP + 4 ATP + H2O => DNA replication + 4 ADP + 4 Phosphate + PPi  (cytosol)

85. diacylglycerol kinase (n-C16:0), EC 2.7.1.107
   1,2-Diacyl-sn-glycerol dihexadecanoyl + ATP <=> ADP + 1,2-dihexadecanoyl-sn-glycerol 3-phosphate  (cytosol)

86. CDP-Diacylglycerol pyrophostatase (n-C16:0), EC 3.6.1.26
   CDP-1,2-dihexadecanoylglycerol + H2O <=> CMP + H+ + 1,2-dihexadecanoyl-sn-glycerol 3-phosphate  (cytosol)

87. para-aminobenzoate synthetase component II
   L-Glutamine + Chorismate => Pyruvate + L-Glutamate + H+ + ABEE  (cytosol)

88. palmitoyl-UDP-glucosyltransferase (monoglucosyl)
   UDP-glucose + 1,2-Diacyl-sn-glycerol dihexadecanoyl <=> UDP + Monoglucosyl-1,2 dipalmitoylglycerol  (cytosol)

89. palmitoyl-UDP-glucosyltransferase (diglucosyl)
   Monoglucosyl-1,2 dipalmitoylglycerol + UDP-glucose <=> Diglucosyl-1,2 dipalmitoylglycerol + UDP  (cytosol)

90. Hydrogen selenide:NADP+ oxidoreductase, EC 1.8.1.2
   3 H2O + 3 NADPH + Selenide <=> 3 NADP + 10 H+ + Selenite  (cytosol)

91. AMP,sulfite:(acceptor) oxidoreductase, EC 1.8.99.2
   AMP + 2 Cytochrome c3+ + Selenite <=> 2 Cytochrome c2+ + Adenylylselenate  (cytosol)
   Genes: sri:SELR_27430 or rob:CK5_24520

92. ATP:adenylylsulfate 3'-phosphotransferase, EC 2.7.1.25
   Adenylylselenate + ATP <=> 3'-Phosphoadenylylselenate + ADP + H+  (cytosol)
   Genes: pcay:FRD00_13355 or gxl:H845_1736 or nio:NITINOP_1277 or gba:J421_6045 or mmc:Mmcs_0387 or xau:Xaut_1400 or bob:GN304_01215